Phenylalanine metabolism in Campylobacter coli 2548
Subsystem of AGORA2 Campylobacter coli 2548, a genome-scale metabolic model of Campylobacter coli 2548, version 2.01. It holds 11 reactions and 13 genes.

- D-Erythrose 4-phosphate + H2O + Phosphoenolpyruvate => 2-Dehydro-3-deoxy-D-arabino-heptonate 7-phosphate + phosphate in the cytosol. 3-deoxy-D-arabino-heptulosonate 7-phosphate synthetase (EC 4.1.2.15), encoded by unknown gene and CCO105_RS07765 and unknown gene.
- 2-Dehydro-3-deoxy-D-arabino-heptonate 7-phosphate => 3-Dehydroquinate + phosphate in the cytosol. 3-dehydroquinate synthase (EC 4.2.3.4), encoded by CCO105_RS01205 or WP_002779005.1.
- 3-Dehydroquinate => 3-Dehydroshikimate + H2O in the cytosol. 3-dehydroquinate dehydratase, irreversible (EC 4.2.1.10), encoded by CCO105_RS04005 or WP_002788092.1.
- 3-Dehydroshikimate + H+ + NADPH <=> NADP+ + Shikimate in the cytosol. shikimate dehydrogenase (EC 1.1.1.25), encoded by CCO105_RS06650 or FOC43_RS05440.
- ATP + Shikimate => ADP + H+ + Shikimate 5-phosphate in the cytosol. shikimate kinase (EC 2.7.1.71), encoded by 887315.3.403_1.peg.
- Phosphoenolpyruvate + Shikimate 5-phosphate <=> 5-O-(1-Carboxyvinyl)-3-phosphoshikimate + phosphate in the cytosol. 3-phosphoshikimate 1-carboxyvinyltransferase (EC 2.5.1.19), no gene assigned.
- 5-O-(1-Carboxyvinyl)-3-phosphoshikimate => chorismate + phosphate in the cytosol. chorismate synthase (EC 4.2.3.5), encoded by 887315.3.502_9.peg.
- chorismate => Prephenate in the cytosol. chorismate mutase (EC 5.4.99.5), encoded by 887315.3.867_10_13.peg.
- L-Arogenate + Oxaloacetate <=> L-aspartate + Prephenate in the cytosol. L-arogenate:2-oxoglutarate aminotransferase (EC 2.6.1.57), encoded by 887315.3.1004_21.peg or 887315.3.1467_21.peg or 887315.3.866_17_20.peg or 887315.3.866_17_20.peg.
- H+ + Prephenate => CO2 + H2O + keto-phenylpyruvate in the cytosol. prephenate dehydratase (EC 4.2.1.51), encoded by 887315.3.867_10_13.peg.
- 2-Oxoglutarate + L-phenylalanine <=> L-glutamate + keto-phenylpyruvate in the cytosol. Phenylalanine Transaminase (EC 2.6.1.1, 2.6.1.42, 2.6.1.5, 2.6.1.57, 2.6.1.58, 2.6.1.9), encoded by 887315.3.1004_21.peg or 887315.3.1467_21.peg or 887315.3.866_17_20.peg or 887315.3.866_17_20.peg.